# Biosynthesis of secondary metabolites - Danaus plexippus (monarch butterfly) (part 1 of 2)
KEGG pathway dpl01110
Organism: Danaus plexippus (monarch butterfly) (Eukaryotes > Animals > Insects > Lepidoptera)
Projected from a reference pathway through KEGG orthologs, so not all of it need apply to this organism.
Class: Pathway map

C5 isoprenoid biosynthesis, mevalonate pathway (module M00095, complete in this genome)
1. Acetyl-CoA <=> Acetoacetyl-CoA. 2 Acetyl-CoA <=> CoA + Acetoacetyl-CoA (R00238, EC 2.3.1.16, 2.3.1.9). Catalysed by acetyl-CoA C-acetyltransferase: KGM_205286; acetyl-CoA acyltransferase 2: KGM_206001, KGM_206002; acetyl-CoA acyltransferase: KGM_216161.
2. Acetoacetyl-CoA + Acetyl-CoA <=> (S)-3-Hydroxy-3-methylglutaryl-CoA. (S)-3-Hydroxy-3-methylglutaryl-CoA + CoA <=> Acetyl-CoA + H2O + Acetoacetyl-CoA (R01978, EC 2.3.3.10). Catalysed by hydroxymethylglutaryl-CoA synthase: KGM_214377.
3. (S)-3-Hydroxy-3-methylglutaryl-CoA <=> (R)-Mevalonate. (R)-Mevalonate + CoA + 2 NADP+ <=> (S)-3-Hydroxy-3-methylglutaryl-CoA + 2 NADPH + 2 H+ (R02082, EC 1.1.1.34). Catalysed by hydroxymethylglutaryl-CoA reductase (NADPH): KGM_213891.
4. (R)-Mevalonate <=> (R)-5-Phosphomevalonate. ATP + (R)-Mevalonate <=> ADP + (R)-5-Phosphomevalonate (R02245, EC 2.7.1.36). Catalysed by mevalonate kinase: KGM_207113.
5. (R)-5-Phosphomevalonate <=> (R)-5-Diphosphomevalonate. ATP + (R)-5-Phosphomevalonate <=> ADP + (R)-5-Diphosphomevalonate (R03245, EC 2.7.4.2). Catalysed by phosphomevalonate kinase: KGM_202532.
6. (R)-5-Diphosphomevalonate <=> Isopentenyl diphosphate. ATP + (R)-5-Diphosphomevalonate <=> ADP + Orthophosphate + Isopentenyl diphosphate + CO2 (R01121, EC 4.1.1.33). Catalysed by diphosphomevalonate decarboxylase: KGM_204656, KGM_204657.
7. Isopentenyl diphosphate <=> Dimethylallyl diphosphate (R01123, EC 5.3.3.2). Catalysed by isopentenyl-diphosphate Delta-isomerase: KGM_202251.

C10-C20 isoprenoid biosynthesis, non-plant eukaryotes (module M00367, complete in this genome)
1. Dimethylallyl diphosphate + Isopentenyl diphosphate <=> Geranyl diphosphate. Dimethylallyl diphosphate + Isopentenyl diphosphate <=> Diphosphate + Geranyl diphosphate (R01658, EC 2.5.1.1). Catalysed by farnesyl diphosphate synthase: KGM_207504, KGM_207505; geranylgeranyl diphosphate synthase, type III: KGM_200058, KGM_200060, KGM_200123A, KGM_200123B, KGM_200124, KGM_209897A, KGM_209897B.
2. Geranyl diphosphate + Isopentenyl diphosphate <=> trans,trans-Farnesyl diphosphate. Geranyl diphosphate + Isopentenyl diphosphate <=> Diphosphate + trans,trans-Farnesyl diphosphate (R02003, EC 2.5.1.10). Catalysed by farnesyl diphosphate synthase: KGM_207504, KGM_207505; geranylgeranyl diphosphate synthase, type III: KGM_200058, KGM_200060, KGM_200123A, KGM_200123B, KGM_200124, KGM_209897A, KGM_209897B.
3. trans,trans-Farnesyl diphosphate + Isopentenyl diphosphate <=> Geranylgeranyl diphosphate. trans,trans-Farnesyl diphosphate + Isopentenyl diphosphate <=> Diphosphate + Geranylgeranyl diphosphate (R02061, EC 2.5.1.29). Catalysed by geranylgeranyl diphosphate synthase, type III: KGM_200058, KGM_200060, KGM_200123A, KGM_200123B, KGM_200124, KGM_209897A, KGM_209897B.

Photorespiration (module M00532, partly present)
1. D-Ribulose 1,5-bisphosphate <=> 2-Phosphoglycolate + 3-Phospho-D-glycerate. Reaction R03140. No gene is listed for this step.
2. 2-Phosphoglycolate <=> Glycolate. 2-Phosphoglycolate + H2O <=> Glycolate + Orthophosphate (R01334, EC 3.1.3.18). Catalysed by phosphoglycolate phosphatase: KGM_213511.
3. Glycolate + Oxygen <=> Glyoxylate + Hydrogen peroxide (R00475, EC 1.1.3.15). Catalysed by (S)-2-hydroxy-acid oxidase: KGM_204227.
4. Hydrogen peroxide <=> Oxygen. 2 Hydrogen peroxide <=> Oxygen + 2 H2O (R00009, EC 1.11.1.6). Catalysed by catalase: KGM_202586, KGM_202587, KGM_209670, KGM_210052, KGM_210053.
5. From the product of step 3: Glyoxylate + L-Glutamate <=> 2-Oxoglutarate + Glycine. Glycine + 2-Oxoglutarate <=> Glyoxylate + L-Glutamate (R00372, EC 2.6.1.44). Catalysed by alanine-glyoxylate transaminase / (R)-3-amino-2-methylpropionate-pyruvate transaminase: KGM_210383; alanine-glyoxylate transaminase / serine-glyoxylate transaminase / serine-pyruvate transaminase: KGM_201669.
- Alternative to step 5: Glyoxylate => Glycine. L-Alanine + Glyoxylate <=> Pyruvate + Glycine (R00369, EC 2.6.1.44). Catalysed by alanine-glyoxylate transaminase / (R)-3-amino-2-methylpropionate-pyruvate transaminase: KGM_210383; alanine-glyoxylate transaminase / serine-glyoxylate transaminase / serine-pyruvate transaminase: KGM_201669.
6. Glycine <=> L-Serine. 5,10-Methylenetetrahydrofolate + Glycine + H2O <=> Tetrahydrofolate + L-Serine (R00945, EC 2.1.2.1). Catalysed by glycine hydroxymethyltransferase: KGM_205888.
7. L-Serine + Glyoxylate <=> Hydroxypyruvate + Glycine (R00588, EC 2.6.1.45). Catalysed by alanine-glyoxylate transaminase / serine-glyoxylate transaminase / serine-pyruvate transaminase: KGM_201669.
8. Hydroxypyruvate <=> D-Glycerate. D-Glycerate + NAD+ <=> Hydroxypyruvate + NADH + H+ (R01388, EC 1.1.1.81). Catalysed by glyoxylate/hydroxypyruvate reductase: KGM_200976, KGM_201025. Alternatively: D-Glycerate + NADP+ <=> Hydroxypyruvate + NADPH + H+ (R01392, EC 1.1.1.79, 1.1.1.81). Catalysed by glyoxylate/hydroxypyruvate reductase: KGM_200976, KGM_201025.
9. D-Glycerate <=> 3-Phospho-D-glycerate. Reaction R01514. No gene is listed for this step.
10. From the product of step 7: Glycine <=> Ammonia. Glycine + Tetrahydrofolate + NAD+ <=> 5,10-Methylenetetrahydrofolate + Ammonia + CO2 + NADH + H+ (R01221, EC 1.4.1.27). Catalysed by glycine cleavage system P protein (glycine dehydrogenase): KGM_207953; dihydrolipoyl dehydrogenase: KGM_215921; glycine cleavage system T protein (aminomethyltransferase): KGM_205008; glycine cleavage system H protein: KGM_203006.

Heme biosynthesis, plants and bacteria, glutamate => heme (module M00121, partly present)
1. L-Glutamate <=> L-Glutamyl-tRNA(Glu). tRNA(Glu) + L-Glutamate + ATP <=> L-Glutamyl-tRNA(Glu) + Diphosphate + AMP (R05578, EC 6.1.1.17). Catalysed by glutamyl-tRNA synthetase: KGM_202414, KGM_202415; bifunctional glutamyl/prolyl-tRNA synthetase: KGM_204192.
2. L-Glutamyl-tRNA(Glu) <=> (S)-4-Amino-5-oxopentanoate. Reaction R04109. No gene is listed for this step.
3. (S)-4-Amino-5-oxopentanoate <=> 5-Aminolevulinate. Reaction R02272. No gene is listed for this step.
4. 5-Aminolevulinate <=> Porphobilinogen. 2 5-Aminolevulinate <=> Porphobilinogen + 2 H2O (R00036, EC 4.2.1.24). Catalysed by porphobilinogen synthase: KGM_208843.
5. Porphobilinogen <=> Hydroxymethylbilane. 4 Porphobilinogen + H2O <=> Hydroxymethylbilane + 4 Ammonia (R00084, EC 2.5.1.61). Catalysed by hydroxymethylbilane synthase: KGM_205877.
6. Hydroxymethylbilane <=> Uroporphyrinogen III. Hydroxymethylbilane <=> Uroporphyrinogen III + H2O (R03165, EC 4.2.1.75). Catalysed by uroporphyrinogen-III synthase: KGM_209898.
7. Uroporphyrinogen III <=> Coproporphyrinogen III. Uroporphyrinogen III <=> Coproporphyrinogen III + 4 CO2 (R03197, EC 4.1.1.37). Catalysed by uroporphyrinogen decarboxylase: KGM_216005.
8. Coproporphyrinogen III <=> Protoporphyrinogen IX. Coproporphyrinogen III + Oxygen <=> Protoporphyrinogen IX + 2 CO2 + 2 H2O (R03220, EC 1.3.3.3). Catalysed by coproporphyrinogen III oxidase: KGM_209982.
9. Protoporphyrinogen IX <=> Protoporphyrin. Protoporphyrinogen IX + 3 Oxygen <=> Protoporphyrin + 3 Hydrogen peroxide (R03222, EC 1.3.3.4). Catalysed by protoporphyrinogen/coproporphyrinogen III oxidase: KGM_210215.
10. Protoporphyrin <=> Heme. Reaction R00310. No gene is listed for this step.

Ornithine-ammonia cycle (module M00978, partly present)
1. Ammonia <=> L-Glutamine. ATP + L-Glutamate + Ammonia <=> ADP + Orthophosphate + L-Glutamine (R00253, EC 6.3.1.2). Catalysed by glutamine synthetase: KGM_200911, KGM_207944, KGM_209637, KGM_209638.
2. L-Glutamine <=> Carbamoyl phosphate. 2 ATP + L-Glutamine + HCO3- + H2O <=> 2 ADP + Orthophosphate + L-Glutamate + Carbamoyl phosphate (R00575, EC 6.3.5.5). Catalysed by carbamoyl-phosphate synthase / aspartate carbamoyltransferase / dihydroorotase: KGM_205071B.
3. Carbamoyl phosphate <=> L-Citrulline. Carbamoyl phosphate + L-Ornithine <=> Orthophosphate + L-Citrulline (R01398, EC 2.1.3.3). Catalysed by ornithine carbamoyltransferase: KGM_206279.
4. L-Citrulline <=> N-(L-Arginino)succinate. ATP + L-Citrulline + L-Aspartate <=> AMP + Diphosphate + N-(L-Arginino)succinate (R01954, EC 6.3.4.5). Catalysed by argininosuccinate synthase: KGM_213077.
5. N-(L-Arginino)succinate <=> L-Arginine. N-(L-Arginino)succinate <=> Fumarate + L-Arginine (R01086, EC 4.3.2.1). Catalysed by argininosuccinate lyase: KGM_205080.
6. L-Arginine <=> CO2 + Ammonia. Reaction R13308. No gene is listed for this step.

Glyoxylate cycle (module M00012, partly present)
1. Acetyl-CoA + Oxaloacetate <=> Citrate. Citrate + CoA <=> Acetyl-CoA + H2O + Oxaloacetate (R00351, EC 2.3.3.1). Catalysed by citrate synthase: KGM_200904.
2. Citrate <=> cis-Aconitate. Citrate <=> cis-Aconitate + H2O (R01325, EC 4.2.1.3). Catalysed by aconitate hydratase: KGM_200504B, KGM_210806A, KGM_210806B.
3. cis-Aconitate <=> Isocitrate. Isocitrate <=> cis-Aconitate + H2O (R01900, EC 4.2.1.3). Catalysed by aconitate hydratase: KGM_200504B, KGM_210806A, KGM_210806B.
4. Isocitrate <=> Glyoxylate. Reaction R00479. No gene is listed for this step.
5. Acetyl-CoA + Glyoxylate => (S)-Malate. Reaction R00472 or R00473 then R10612. No gene is listed for this step.
6. (S)-Malate <=> Oxaloacetate. (S)-Malate + NAD+ <=> Oxaloacetate + NADH + H+ (R00342, EC 1.1.1.37). Catalysed by malate dehydrogenase: KGM_200490; malate dehydrogenase: KGM_207101, KGM_209706, KGM_209764, KGM_212210.

Further reactions
- Isofucosterol <=> beta-Sitosterol. Isofucosterol + NADPH + H+ <=> beta-Sitosterol + NADP+ (R07488, EC 1.3.1.-). Catalysed by Delta24-sterol reductase: KGM_208627, KGM_210521.
- 24-Methylenecholesterol <=> Campesterol. 24-Methylenecholesterol + NADPH + H+ <=> Campesterol + NADP+ (R07493, EC 1.3.1.-). Catalysed by Delta24-sterol reductase: KGM_208627, KGM_210521.
- 4,4-Dimethyl-5alpha-cholesta-8,14,24-trien-3beta-ol <=> 14-Demethyllanosterol. 14-Demethyllanosterol + NADP+ <=> 4,4-Dimethyl-5alpha-cholesta-8,14,24-trien-3beta-ol + NADPH + H+ (R05639, EC 1.3.1.70). Catalysed by Delta14-sterol reductase (lamin-B receptor): KGM_212278.
- OPC8-CoA <=> trans-2-Enoyl-OPC8-CoA. OPC8-CoA + FAD <=> trans-2-Enoyl-OPC8-CoA + FADH2 (R07888, EC 1.3.3.6). Catalysed by acyl-CoA oxidase: KGM_201419, KGM_201421, KGM_201422, KGM_201423, KGM_209597, KGM_209624.
- OPC6-CoA <=> trans-2-Enoyl-OPC6-CoA. OPC6-CoA + FAD <=> trans-2-Enoyl-OPC6-CoA + FADH2 (R07892, EC 1.3.3.6). Catalysed by acyl-CoA oxidase: KGM_201419, KGM_201421, KGM_201422, KGM_201423, KGM_209597, KGM_209624.
- OPC4-CoA <=> trans-2-Enoyl-OPC4-CoA. OPC4-CoA + FAD <=> trans-2-Enoyl-OPC4-CoA + FADH2 (R07896, EC 1.3.3.6). Catalysed by acyl-CoA oxidase: KGM_201419, KGM_201421, KGM_201422, KGM_201423, KGM_209597, KGM_209624.
- 4-Coumarate <=> p-Coumaroyl-CoA. ATP + 4-Coumarate + CoA <=> AMP + Diphosphate + p-Coumaroyl-CoA (R01616, EC 6.2.1.12). Catalysed by 4-coumarate--CoA ligase: KGM_202321, KGM_203788, KGM_205582, KGM_205590, KGM_206692, KGM_206945, KGM_207224, KGM_207225, KGM_207226.
- 3-Methyl-2-oxobutanoic acid <=> L-Valine. L-Valine + 2-Oxoglutarate <=> 3-Methyl-2-oxobutanoic acid + L-Glutamate (R01214, EC 2.6.1.42). Catalysed by branched-chain amino acid aminotransferase: KGM_211865.
- (S)-3-Methyl-2-oxopentanoic acid <=> L-Isoleucine. L-Isoleucine + 2-Oxoglutarate <=> (S)-3-Methyl-2-oxopentanoic acid + L-Glutamate (R02199, EC 2.6.1.42). Catalysed by branched-chain amino acid aminotransferase: KGM_211865.
- Riboflavin <=> FMN. ATP + Riboflavin <=> ADP + FMN (R00549, EC 2.7.1.26). Catalysed by riboflavin kinase: KGM_205003.
- FMN <=> FAD. ATP + FMN <=> Diphosphate + FAD (R00161, EC 2.7.7.2). Catalysed by FAD synthetase: KGM_205829.
- 4-Hydroxybenzoate + all-trans-Polyprenyl diphosphate <=> 4-Hydroxy-3-polyprenylbenzoate. all-trans-Polyprenyl diphosphate + 4-Hydroxybenzoate <=> 4-Hydroxy-3-polyprenylbenzoate + Diphosphate (R05000, EC 2.5.1.39). Catalysed by 4-hydroxybenzoate polyprenyltransferase: KGM_210639.
- 2-Methoxy-6-all-trans-polyprenyl-1,4-benzoquinol <=> 5-Methoxy-2-methyl-3-(all-trans-polyprenyl)benzene-1,4-diol. S-Adenosyl-L-methionine + 2-Methoxy-6-all-trans-polyprenyl-1,4-benzoquinol <=> S-Adenosyl-L-homocysteine + 5-Methoxy-2-methyl-3-(all-trans-polyprenyl)benzene-1,4-diol (R09737, EC 2.1.1.201). Catalysed by 2-methoxy-6-polyprenyl-1,4-benzoquinol methylase: KGM_206818.
- D-Fructose 6-phosphate <=> D-Mannose 6-phosphate. D-Mannose 6-phosphate <=> D-Fructose 6-phosphate (R00772, EC 5.3.1.8). Catalysed by mannose-6-phosphate isomerase: KGM_210989.
- D-Mannose 6-phosphate <=> D-Mannose 1-phosphate (R01818, EC 5.4.2.8). Catalysed by phosphomannomutase: KGM_209359.
- D-Mannose 1-phosphate <=> GDP-mannose. GTP + D-Mannose 1-phosphate <=> Diphosphate + GDP-mannose (R00885, EC 2.7.7.13). Catalysed by mannose-1-phosphate guanylyltransferase: KGM_208172, KGM_213456.
- Glycine <=> 5-Aminolevulinate. Succinyl-CoA + Glycine <=> 5-Aminolevulinate + CoA + CO2 (R00830, EC 2.3.1.37). Catalysed by 5-aminolevulinate synthase: KGM_209785.
- L-Methionine <=> S-Adenosyl-L-methionine. Orthophosphate + Diphosphate + S-Adenosyl-L-methionine <=> ATP + L-Methionine + H2O (R00177, EC 2.5.1.6). Catalysed by S-adenosylmethionine synthetase: KGM_204514.
- L-Tryptophan <=> Tryptamine. L-Tryptophan <=> Tryptamine + CO2 (R00685, EC 4.1.1.105, 4.1.1.28). Catalysed by aromatic-L-amino-acid/L-tryptophan decarboxylase: KGM_211076, KGM_211220.
- Amylose <=> Starch (R02110, EC 2.4.1.18). Catalysed by 1,4-alpha-glucan branching enzyme: KGM_215494.
- L-Aspartate <=> beta-Alanine. L-Aspartate <=> beta-Alanine + CO2 (R00489, EC 4.1.1.11, 4.1.1.15). Catalysed by glutamate decarboxylase: KGM_214557A; sulfinoalanine decarboxylase / aspartate 1-decarboxylase: KGM_207306, KGM_208187.
- Phenylpyruvate <=> L-Phenylalanine. L-Phenylalanine + 2-Oxoglutarate <=> Phenylpyruvate + L-Glutamate (R00694, EC 2.6.1.1, 2.6.1.5). Catalysed by tyrosine aminotransferase: KGM_211111; aspartate aminotransferase, cytoplasmic: KGM_202178; aspartate aminotransferase, mitochondrial: KGM_201323.
- O-Acetyl-L-serine + Hydrogen sulfide <=> L-Cysteine. O-Acetyl-L-serine + Hydrogen sulfide <=> L-Cysteine + Acetate (R00897, EC 2.5.1.47). Catalysed by cysteine synthase: KGM_200776, KGM_200777.
- 24-Methylenecholesterol <=> 24-epi-Campesterol. 24-Methylenecholesterol + NADPH + H+ <=> 24-epi-Campesterol + NADP+ (R11096, EC 1.3.1.-). Catalysed by Delta24-sterol reductase: KGM_208627, KGM_210521.
- trans,trans-Farnesyl diphosphate <=> ditrans,polycis-Polyprenyl diphosphate. trans,trans-Farnesyl diphosphate + n Isopentenyl diphosphate <=> ditrans,polycis-Polyprenyl diphosphate + n Diphosphate (R05556, EC 2.5.1.87). Catalysed by ditrans,polycis-polyprenyl diphosphate synthase: KGM_202046; dehydrodolichyl diphosphate syntase complex subunit NUS1: KGM_212268.
- trans,trans-Farnesyl diphosphate <=> all-trans-Decaprenyl diphosphate. trans,trans-Farnesyl diphosphate + 7 Isopentenyl diphosphate <=> all-trans-Decaprenyl diphosphate + 7 Diphosphate (R09249, EC 2.5.1.91). Catalysed by decaprenyl-diphosphate synthase subunit 1: KGM_202015; decaprenyl-diphosphate synthase subunit 2: KGM_206234, KGM_210103, KGM_212810, KGM_212879.
- trans,trans-Farnesyl diphosphate <=> S-Farnesyl protein. trans,trans-Farnesyl diphosphate + Protein-cysteine <=> S-Farnesyl protein + Diphosphate (R09844, EC 2.5.1.58). Catalysed by protein farnesyltransferase subunit beta: KGM_202269; protein farnesyltransferase/geranylgeranyltransferase type-1 subunit alpha: KGM_203747.
- S-Farnesyl protein <=> Protein C-terminal S-farnesyl-L-cysteine. S-Farnesyl protein + H2O <=> Protein C-terminal S-farnesyl-L-cysteine + Peptide (R09845, EC 3.4.24.84). Catalysed by STE24 endopeptidase: KGM_203201; intramembrane prenyl-peptidase: KGM_202245.
- Protein C-terminal S-farnesyl-L-cysteine <=> Protein C-terminal S-farnesyl-L-cysteine methyl ester. S-Adenosyl-L-methionine + Protein C-terminal S-farnesyl-L-cysteine <=> S-Adenosyl-L-homocysteine + Protein C-terminal S-farnesyl-L-cysteine methyl ester (R04496, EC 2.1.1.100). Catalysed by protein-S-isoprenylcysteine O-methyltransferase: KGM_207442.
- Zymosterol <=> 5alpha-Cholest-8-en-3beta-ol. Zymosterol + NADPH + H+ <=> 5alpha-Cholest-8-en-3beta-ol + NADP+ (R07498, EC 1.3.1.72). Catalysed by Delta24-sterol reductase: KGM_208627, KGM_210521.
- Acyl-carrier protein + Malonyl-CoA <=> Malonyl-[acyl-carrier protein]. Malonyl-CoA + Acyl-carrier protein <=> CoA + Malonyl-[acyl-carrier protein] (R01626, EC 2.3.1.39). Catalysed by [acyl-carrier-protein] S-malonyltransferase: KGM_210607.
- Acetyl-CoA + Oxaloacetate <=> Citrate. ATP + Citrate + CoA <=> ADP + Orthophosphate + Acetyl-CoA + Oxaloacetate (R00352, EC 2.3.3.8). Catalysed by ATP citrate (pro-S)-lyase: KGM_209347, KGM_209348.
- Acetaldehyde <=> Acetate. Acetaldehyde + NAD+ + H2O <=> Acetate + NADH + H+ (R00710, EC 1.2.1.3). Catalysed by aldehyde dehydrogenase (NAD+): KGM_201994A, KGM_201994B, KGM_208887, KGM_215931B; aldehyde dehydrogenase family 7 member A1: KGM_212105.
- Acetate <=> Acetyl-CoA. ATP + Acetate + CoA <=> AMP + Diphosphate + Acetyl-CoA (R00235, EC 6.2.1.1). Catalysed by acetyl-CoA synthetase: KGM_206130.
- Propanoyl-CoA + Acetyl-CoA <=> 2-Methylacetoacetyl-CoA. Propanoyl-CoA + Acetyl-CoA <=> CoA + 2-Methylacetoacetyl-CoA (R00927, EC 2.3.1.16). Catalysed by acetyl-CoA acyltransferase 2: KGM_206001, KGM_206002; acetyl-CoA acyltransferase: KGM_216161.
- trans-Cinnamate <=> Cinnamoyl-CoA. ATP + trans-Cinnamate + CoA <=> AMP + Diphosphate + Cinnamoyl-CoA (R02255, EC 6.2.1.12). Catalysed by 4-coumarate--CoA ligase: KGM_202321, KGM_203788, KGM_205582, KGM_205590, KGM_206692, KGM_206945, KGM_207224, KGM_207225, KGM_207226.
- Very-long-chain acyl-CoA + Malonyl-CoA <=> Very-long-chain 3-oxoacyl-CoA. Very-long-chain acyl-CoA + Malonyl-CoA <=> Very-long-chain 3-oxoacyl-CoA + CO2 + CoA (R10825, EC 2.3.1.199). Catalysed by elongation of very long chain fatty acids protein 6: KGM_210062; elongation of very long chain fatty acids protein 4: KGM_202674, KGM_204195, KGM_211376; elongation of very long chain fatty acids protein 7: KGM_202897, KGM_209920, KGM_209934, KGM_211375, KGM_211377, KGM_215874, KGM_215875, KGM_215920.
- Malonyl-CoA <=> Dodecanoyl-[acyl-carrier protein]. Malonyl-CoA + Acetyl-CoA <=> Dodecanoyl-[acyl-carrier protein] (R11671). Catalysed by [acyl-carrier-protein] S-malonyltransferase: KGM_210607.
- 4-Hydroxybenzoate + all-trans-Nonaprenyl diphosphate <=> 3-Nonaprenyl-4-hydroxybenzoate. all-trans-Nonaprenyl diphosphate + 4-Hydroxybenzoate <=> Diphosphate + 3-Nonaprenyl-4-hydroxybenzoate (R07273, EC 2.5.1.39). Catalysed by 4-hydroxybenzoate polyprenyltransferase: KGM_210639.
- L-Aspartate <=> Oxaloacetate. L-Aspartate + 2-Oxoglutarate <=> Oxaloacetate + L-Glutamate (R00355, EC 2.6.1.1). Catalysed by aspartate aminotransferase, cytoplasmic: KGM_202178; aspartate aminotransferase, mitochondrial: KGM_201323.
- Pyruvate <=> Phosphoenolpyruvate. ATP + Pyruvate <=> ADP + Phosphoenolpyruvate (R00200, EC 2.7.1.40). Catalysed by pyruvate kinase: KGM_208875, KGM_208876, KGM_213656, KGM_215818.
- Pyruvate <=> Acetyl-CoA. Pyruvate + CoA + NAD+ <=> Acetyl-CoA + CO2 + NADH + H+ (R00209, EC 1.2.1.104). Catalysed by pyruvate dehydrogenase E1 component subunit alpha: KGM_213237; pyruvate dehydrogenase E1 component subunit beta: KGM_211492; dihydrolipoyl dehydrogenase: KGM_215921; pyruvate dehydrogenase E2 component (dihydrolipoyllysine-residue acetyltransferase): KGM_200407.
- Oxaloacetate <=> Phosphoenolpyruvate. GTP + Oxaloacetate <=> GDP + Phosphoenolpyruvate + CO2 (R00431, EC 4.1.1.32). Catalysed by phosphoenolpyruvate carboxykinase (GTP): KGM_202573.
- Oxaloacetate <=> Phosphoenolpyruvate. ITP + Oxaloacetate <=> IDP + Phosphoenolpyruvate + CO2 (R00726, EC 4.1.1.32). Catalysed by phosphoenolpyruvate carboxykinase (GTP): KGM_202573.
- Caffeate <=> Caffeoyl-CoA. ATP + Caffeate + CoA <=> AMP + Diphosphate + Caffeoyl-CoA (R01943, EC 6.2.1.12). Catalysed by 4-coumarate--CoA ligase: KGM_202321, KGM_203788, KGM_205582, KGM_205590, KGM_206692, KGM_206945, KGM_207224, KGM_207225, KGM_207226.
- Ferulate <=> Feruloyl-CoA. ATP + Ferulate + CoA <=> AMP + Diphosphate + Feruloyl-CoA (R02194, EC 6.2.1.12). Catalysed by 4-coumarate--CoA ligase: KGM_202321, KGM_203788, KGM_205582, KGM_205590, KGM_206692, KGM_206945, KGM_207224, KGM_207225, KGM_207226.
- Sinapyl alcohol <=> Syringyl lignin (R03919, EC 1.11.1.7). Catalysed by peroxiredoxin 6: KGM_203316.
- Sinapate <=> Sinapoyl-CoA. ATP + Sinapate + CoA <=> AMP + Diphosphate + Sinapoyl-CoA (R02221, EC 6.2.1.12). Catalysed by 4-coumarate--CoA ligase: KGM_202321, KGM_203788, KGM_205582, KGM_205590, KGM_206692, KGM_206945, KGM_207224, KGM_207225, KGM_207226.
- 5-Hydroxyferulic acid <=> 5-Hydroxyferuloyl-CoA. 5-Hydroxyferulic acid + CoA + ATP <=> 5-Hydroxyferuloyl-CoA + AMP + Diphosphate (R06583, EC 6.2.1.12). Catalysed by 4-coumarate--CoA ligase: KGM_202321, KGM_203788, KGM_205582, KGM_205590, KGM_206692, KGM_206945, KGM_207224, KGM_207225, KGM_207226.
- 3,4-Dihydroxy-L-phenylalanine <=> Dopamine. 3,4-Dihydroxy-L-phenylalanine <=> Dopamine + CO2 (R02080, EC 4.1.1.28). Catalysed by aromatic-L-amino-acid/L-tryptophan decarboxylase: KGM_211076, KGM_211220.
- Dopamine <=> 3,4-Dihydroxyphenylacetaldehyde. Dopamine + H2O + Oxygen <=> 3,4-Dihydroxyphenylacetaldehyde + Ammonia + Hydrogen peroxide (R04300, EC 1.4.3.4). Catalysed by monoamine oxidase: KGM_206379.
- L-Tyrosine <=> 3,4-Dihydroxy-L-phenylalanine. L-Tyrosine + Oxygen <=> 3,4-Dihydroxy-L-phenylalanine + H2O (R00731, EC 1.14.18.1). Catalysed by tyrosinase: KGM_201819.
- L-Tyrosine <=> 3-(4-Hydroxyphenyl)pyruvate. L-Tyrosine + 2-Oxoglutarate <=> 3-(4-Hydroxyphenyl)pyruvate + L-Glutamate (R00734, EC 2.6.1.1, 2.6.1.5). Catalysed by tyrosine aminotransferase: KGM_211111; aspartate aminotransferase, cytoplasmic: KGM_202178; aspartate aminotransferase, mitochondrial: KGM_201323.
- L-Tyrosine <=> Tyramine. L-Tyrosine <=> Tyramine + CO2 (R00736, EC 4.1.1.28). Catalysed by aromatic-L-amino-acid/L-tryptophan decarboxylase: KGM_211076, KGM_211220.
- Tyramine <=> Dopamine. Tyramine + Oxygen + NADH + H+ <=> Dopamine + NAD+ + H2O (R02383, EC 1.14.18.1). Catalysed by tyrosinase: KGM_201819.
- L-Tyrosine <=> 3,4-Dihydroxy-L-phenylalanine. L-Tyrosine + Tetrahydrobiopterin + Oxygen <=> 3,4-Dihydroxy-L-phenylalanine + 4a-Hydroxytetrahydrobiopterin (R07212, EC 1.14.16.2). Catalysed by tyrosine 3-monooxygenase: KGM_206781.
- Coniferyl alcohol <=> Guaiacyl lignin (R02596, EC 1.11.1.7). Catalysed by peroxiredoxin 6: KGM_203316.
- 4-Coumaryl alcohol <=> p-Hydroxyphenyl lignin (R04007, EC 1.11.1.7). Catalysed by peroxiredoxin 6: KGM_203316.
- Dimethylallyl diphosphate <=> tRNA containing 6-isopentenyladenosine. Dimethylallyl diphosphate + tRNA adenine <=> Diphosphate + tRNA containing 6-isopentenyladenosine (R01122, EC 2.5.1.75). Catalysed by tRNA dimethylallyltransferase: KGM_212324.
- Menaquinol <=> 2,3-Epoxymenaquinone. 2,3-Epoxymenaquinone + Gla protein + H2O <=> Menaquinol + Gla protein precursor + CO2 + Oxygen (R09991, EC 4.1.1.90). Catalysed by vitamin K-dependent gamma-carboxylase: KGM_210061.
- Menaquinone <=> 2,3-Epoxymenaquinone. 2,3-Epoxymenaquinone + Dithiothreitol <=> Menaquinone + Oxidized dithiothreitol + H2O (R09992, EC 1.17.4.4). Catalysed by vitamin-K-epoxide reductase (warfarin-sensitive): KGM_206433.
- Phylloquinone <=> Vitamin K1 epoxide. Phylloquinone + Oxidized dithiothreitol + H2O <=> Vitamin K1 epoxide + Dithiothreitol (R03511, EC 1.17.4.4). Catalysed by vitamin-K-epoxide reductase (warfarin-sensitive): KGM_206433.
- Phylloquinol <=> Vitamin K1 epoxide. Gla protein + Vitamin K1 epoxide + H2O <=> Gla protein precursor + Phylloquinol + CO2 + Oxygen (R05144, EC 4.1.1.90). Catalysed by vitamin K-dependent gamma-carboxylase: KGM_210061.
- L-Histidine <=> Histamine. L-Histidine <=> Histamine + CO2 (R01167, EC 4.1.1.22). Catalysed by histidine decarboxylase: KGM_206235.
- L-Glutamate <=> 2-Oxoglutarate. 2 L-Glutamate + NAD+ <=> L-Glutamine + 2-Oxoglutarate + NADH + H+ (R00093, EC 1.4.1.14). Catalysed by glutamate synthase (NADH): KGM_210060.
- 2-Oxoglutarate <=> Succinyl-CoA. 2-Oxoglutarate + CoA + NAD+ <=> Succinyl-CoA + CO2 + NADH + H+ (R08549, EC 1.2.1.105). Catalysed by 2-oxoglutarate dehydrogenase E1 component: KGM_208941; dihydrolipoyl dehydrogenase: KGM_215921.
- L-Glutamate <=> L-Glutamyl 5-phosphate. ATP + L-Glutamate <=> ADP + L-Glutamyl 5-phosphate (R00239, EC 2.7.2.11). Catalysed by delta-1-pyrroline-5-carboxylate synthetase: KGM_205264.
- Uroporphyrinogen I <=> Coproporphyrinogen I. Uroporphyrinogen I <=> Coproporphyrinogen I + 4 CO2 (R04972, EC 4.1.1.37). Catalysed by uroporphyrinogen decarboxylase: KGM_216005.
- Coproporphyrinogen III <=> Coproporphyrin III. Coproporphyrinogen III + 3 Oxygen <=> Coproporphyrin III + 3 Hydrogen peroxide (R04178, EC 1.3.3.15). Catalysed by protoporphyrinogen/coproporphyrinogen III oxidase: KGM_210215.
- Heme <=> Biliverdin. Heme + 3 [Reduced NADPH---hemoprotein reductase] + 3 Oxygen <=> Biliverdin + CO + Fe2+ + 3 [Oxidized NADPH---hemoprotein reductase] + 3 H2O (R00311, EC 1.14.14.18). Catalysed by heme oxygenase 2: KGM_210306.
- Heme <=> Heme O. Heme + H2O + trans,trans-Farnesyl diphosphate <=> Heme O + Diphosphate (R07411, EC 2.5.1.141). Catalysed by heme o synthase: KGM_200178.
- 3-Phospho-D-glycerate <=> 3-Phospho-D-glyceroyl phosphate. ATP + 3-Phospho-D-glycerate <=> ADP + 3-Phospho-D-glyceroyl phosphate (R01512, EC 2.7.2.3). Catalysed by phosphoglycerate kinase: KGM_213064.
- 3-Phospho-D-glycerate <=> 3-Phosphonooxypyruvate. 3-Phospho-D-glycerate + NAD+ <=> 3-Phosphonooxypyruvate + NADH + H+ (R01513, EC 1.1.1.95). Catalysed by D-3-phosphoglycerate dehydrogenase / 2-oxoglutarate reductase: KGM_212576.
- L-Serine <=> Pyruvate. L-Serine <=> Pyruvate + Ammonia (R00220, EC 4.3.1.19). Catalysed by threonine dehydratase: KGM_202329.
- L-Serine <=> O-Phospho-L-serine. O-Phospho-L-serine + H2O <=> L-Serine + Orthophosphate (R00582, EC 3.1.3.3). Catalysed by phosphoserine phosphatase: KGM_207714A.
- O-Phospho-L-serine <=> 3-Phosphonooxypyruvate. O-Phospho-L-serine + 2-Oxoglutarate <=> 3-Phosphonooxypyruvate + L-Glutamate (R04173, EC 2.6.1.52). Catalysed by phosphoserine aminotransferase: KGM_201041.
- L-Serine <=> L-Cysteine. L-Serine + Hydrogen sulfide <=> L-Cysteine + H2O (R00891, EC 4.2.1.22). Catalysed by cystathionine beta-synthase: KGM_202278A, KGM_202279A.
- L-Serine <=> L-Cystathionine. L-Serine + L-Homocysteine <=> L-Cystathionine + H2O (R01290, EC 4.2.1.22). Catalysed by cystathionine beta-synthase: KGM_202278A, KGM_202279A.
- L-Cystathionine <=> L-Cysteine. L-Cystathionine + H2O <=> L-Cysteine + Ammonia + 2-Oxobutanoate (R01001, EC 4.4.1.1). Catalysed by cystathionine gamma-lyase: KGM_215780.
- L-Cystathionine <=> L-Homocysteine. L-Cystathionine + H2O <=> L-Homocysteine + Ammonia + Pyruvate (R01286, EC 4.4.1.13). Catalysed by kynurenine---oxoglutarate transaminase / cysteine-S-conjugate beta-lyase / glutamine---phenylpyruvate transaminase: KGM_208814.
- 2-Oxo-5-methylthiopentanoic acid <=> Homomethionine. 2-Oxo-5-methylthiopentanoic acid + L-Amino acid <=> Homomethionine + 2-Oxo acid (R08622, EC 2.6.1.-). Catalysed by branched-chain amino acid aminotransferase: KGM_211865.
- L-Homocysteine <=> L-Methionine. S-Methyl-L-methionine + L-Homocysteine <=> 2 L-Methionine (R11063, EC 2.1.1.10). Catalysed by homocysteine S-methyltransferase: KGM_206538.
- D-Glycerate <=> 2-Phospho-D-glycerate. D-Glycerate + ATP <=> 2-Phospho-D-glycerate + ADP (R08572, EC 2.7.1.165). Catalysed by glycerate 2-kinase: KGM_215554.
- 2-Phospho-D-glycerate <=> Phosphoenolpyruvate. 2-Phospho-D-glycerate <=> Phosphoenolpyruvate + H2O (R00658, EC 4.2.1.11). Catalysed by enolase 1/2/3: KGM_207764, KGM_212563.
- 2-Phospho-D-glycerate <=> 3-Phospho-D-glycerate (R01518, EC 5.4.2.11). Catalysed by 2,3-bisphosphoglycerate-dependent phosphoglycerate mutase: KGM_201813.
- Ammonia <=> L-Glutamine. L-Glutamine + H2O <=> L-Glutamate + Ammonia (R00256, EC 3.5.1.2, 6.3.5.5). Catalysed by glutaminase: KGM_215624; carbamoyl-phosphate synthase / aspartate carbamoyltransferase / dihydroorotase: KGM_205071B.
- L-Proline <=> (S)-1-Pyrroline-5-carboxylate. L-Proline + NAD+ <=> (S)-1-Pyrroline-5-carboxylate + NADH + H+ (R01248, EC 1.5.1.2). Catalysed by pyrroline-5-carboxylate reductase: KGM_211586A, KGM_215437B.
- L-Proline <=> (S)-1-Pyrroline-5-carboxylate. L-Proline + NADP+ <=> (S)-1-Pyrroline-5-carboxylate + NADPH + H+ (R01251, EC 1.5.1.2). Catalysed by pyrroline-5-carboxylate reductase: KGM_211586A, KGM_215437B.
- L-Proline <=> (S)-1-Pyrroline-5-carboxylate. L-Proline + Quinone <=> (S)-1-Pyrroline-5-carboxylate + Hydroquinone (R01253, EC 1.5.5.2). Catalysed by proline dehydrogenase: KGM_201807.
- ATP + Glycerol <=> ADP + sn-Glycerol 3-phosphate (R00847, EC 2.7.1.30). Catalysed by glycerol kinase: KGM_200388, KGM_206076, KGM_206789.
- ADP <=> ATP. ATP + H2O <=> ADP + Orthophosphate (R00086, EC 3.6.1.15). Catalysed by nucleoside-triphosphatase: KGM_200282.
- ATP + 1-Acylglycerol <=> ADP + 1-Acyl-sn-glycerol 3-phosphate (R02757, EC 2.7.1.94). Catalysed by acylglycerol kinase: KGM_202784.
- Links Glycerol and D-Glyceraldehyde. Glycerol + NAD+ <=> D-Glyceraldehyde + NADH + H+ (R01036, EC 1.1.1.21). Catalysed by aldehyde reductase: KGM_215024.
- Links D-Glyceraldehyde and D-Glycerate. D-Glyceraldehyde + NAD+ + H2O <=> D-Glycerate + NADH + H+ (R01752, EC 1.2.1.3). Catalysed by aldehyde dehydrogenase (NAD+): KGM_201994A, KGM_201994B, KGM_208887, KGM_215931B; aldehyde dehydrogenase family 7 member A1: KGM_212105.
- Links Triacylglycerol and 1,2-Diacyl-sn-glycerol. Triacylglycerol + H2O <=> 1,2-Diacyl-sn-glycerol + Fatty acid (R02250, EC 3.1.1.3). Catalysed by pancreatic triacylglycerol lipase: KGM_200928, KGM_215864.
- 1,2-Diacyl-sn-glycerol <=> Phosphatidate. Phosphatidate + H2O <=> 1,2-Diacyl-sn-glycerol + Orthophosphate (R02239, EC 3.1.3.4). Catalysed by phospholipid phosphatase: KGM_200764, KGM_204644, KGM_204645, KGM_204646, KGM_214346, KGM_214348, KGM_214349; phosphatidate phosphatase LPIN: KGM_201743; diacylglycerol diphosphate phosphatase / phosphatidate phosphatase: KGM_215102.
- Phosphatidylserine <=> Phosphatidylethanolamine. Phosphatidylserine <=> Phosphatidylethanolamine + CO2 (R02055, EC 4.1.1.65). Catalysed by phosphatidylserine decarboxylase: KGM_208092.
- Phosphatidylethanolamine <=> Phosphatidate. Phosphatidylethanolamine + H2O <=> Ethanolamine + Phosphatidate (R02051, EC 3.1.4.4). Catalysed by phospholipase D3/4: KGM_205271.
- Phosphatidate <=> CDP-diacylglycerol. CTP + Phosphatidate <=> Diphosphate + CDP-diacylglycerol (R01799, EC 2.7.7.41). Catalysed by phosphatidate cytidylyltransferase: KGM_210056.
- Phosphatidylcholine <=> Phosphatidate. Phosphatidylcholine + H2O <=> Phosphatidate + Choline (R01310, EC 3.1.4.4). Catalysed by phospholipase D3/4: KGM_205271.
